AGORA2 Streptococcus agalactiae CCUG 37738: Transport, extracellular (part 3 of 3)
Organism: Streptococcus agalactiae CCUG 37738
469 reactions and 126 genes.

305. Glucuronate transport in via proton symport Metronidazole Beta-D-Glucuronide
   proton [extracellular space] + Metronidazole Beta-D-Glucuronide [extracellular space] → proton [cytosol] + Metronidazole Beta-D-Glucuronide [cytosol]

306. beta-glucuronidase reaction product export Metronidazole
   Metronidazole [cytosol] → Metronidazole [extracellular space]

307. Nicotinic acid transport in via ABC transporter
   ATP [cytosol] + Water [cytosol] + Nicotinate [extracellular space] → ADP [cytosol] + proton [cytosol] + Nicotinate [cytosol] + hydrogenphosphate [cytosol]
   Genes: 1154812.3.799.peg

308. Sodium Proton Antiporter (H:Na Is 1:1)
   proton [extracellular space] + Sodium [cytosol] ⇌ proton [cytosol] + Sodium [extracellular space]
   Genes: (SAG0061_RS113325 or SAG0061_RS113535) or (unknown gene and (SAG0061_RS113535 or SAG0061_RS113325))
   MetaNetX MNXR101803

309. Transport of Ammonium ion, EC 3.2.1.18
   Ammonium [extracellular space] ⇌ Ammonium [cytosol]
   MetaNetX MNXR82602

310. Glucuronate transport in via proton symport Nisoldipine (M5) Glucuronide
   proton [extracellular space] + Nisoldipine (M5) Glucuronide [extracellular space] → proton [cytosol] + Nisoldipine (M5) Glucuronide [cytosol]

311. beta-glucuronidase reaction product export Nisoldipine (M5)
   Nisoldipine (M5) [cytosol] → Nisoldipine (M5) [extracellular space]

312. Glucuronate transport in via proton symport Norverapamil Glucuronide
   proton [extracellular space] + Norverapamil Glucuronide [extracellular space] → proton [cytosol] + Norverapamil Glucuronide [cytosol]

313. beta-glucuronidase reaction product export Norverapamil
   Norverapamil [cytosol] → Norverapamil [extracellular space]

314. Glucuronate transport in via proton symport N-Hydroxylated Phenacetin Glucuronide
   N-Hydroxylated Phenacetin Glucuronide [extracellular space] + proton [extracellular space] → N-Hydroxylated Phenacetin Glucuronide [cytosol] + proton [cytosol]

315. beta-glucuronidase reaction product export N-Hydroxylated Phenacetin
   N-Hydroxylated Phenacetin [cytosol] → N-Hydroxylated Phenacetin [extracellular space]

316. O2 transport in via diffusion
   O2 [extracellular space] → O2 [cytosol]

317. Glucuronate transport in via proton symport O-Desmethylepigalantamine Glucuronide
   proton [extracellular space] + O-Desmethylepigalantamine Glucuronide [extracellular space] → proton [cytosol] + O-Desmethylepigalantamine Glucuronide [cytosol]

318. beta-glucuronidase reaction product export O-Desmethylepigalantamine
   O-Desmethylepigalantamine [cytosol] → O-Desmethylepigalantamine [extracellular space]

319. Glucuronate transport in via proton symport O-Desmethylgalantamine Glucuronide
   proton [extracellular space] + O-Desmethylgalantamine Glucuronide [extracellular space] → proton [cytosol] + O-Desmethylgalantamine Glucuronide [cytosol]

320. beta-glucuronidase reaction product export O-Desmethylgalantamine
   O-Desmethylgalantamine [cytosol] → O-Desmethylgalantamine [extracellular space]

321. Glucuronate transport in via proton symport Etravarine Monohydroxylated Glucuronide (M7)
   proton [extracellular space] + Etravarine Monohydroxylated Glucuronide (M7) [extracellular space] → proton [cytosol] + Etravarine Monohydroxylated Glucuronide (M7) [cytosol]

322. beta-glucuronidase reaction product export Etravarine Monohydroxylated (M1  M2  M3)
   Etravarine Monohydroxylated (M1, M2, M3) [cytosol] → Etravarine Monohydroxylated (M1, M2, M3) [extracellular space]

323. Glucuronate transport in via proton symport Phenobarbital O-Glucuronide
   proton [extracellular space] + Phenobarbital O-Glucuronide [extracellular space] → proton [cytosol] + Phenobarbital O-Glucuronide [cytosol]

324. beta-glucuronidase reaction product export P-Hydroxyphenobarbital
   P-Hydroxyphenobarbital [cytosol] → P-Hydroxyphenobarbital [extracellular space]

325. Lead (Pb+2) ABC transporter
   ATP [cytosol] + Water [cytosol] + Lead [cytosol] → ADP [cytosol] + proton [cytosol] + Lead [extracellular space] + hydrogenphosphate [cytosol]
   Genes: SAG0061_RS114590 or SAG0061_RS121370 or SAG0061_RS114600 or SAG0061_RS114625
   MetaNetX MNXR94339

326. L-phenylalanine reversible transport via proton symport
   proton [extracellular space] + L-phenylalanine [extracellular space] ⇌ proton [cytosol] + L-phenylalanine [cytosol]
   MetaNetX MNXR29122

327. Glucuronate transport in via proton symport 3-(3-Hydroxyphenyl)Propionate Glucuronide
   proton [extracellular space] + 3-(3-Hydroxyphenyl)Propionate Glucuronide [extracellular space] → proton [cytosol] + 3-(3-Hydroxyphenyl)Propionate Glucuronide [cytosol]

328. beta-glucuronidase reaction product export 3-(3-hydroxyphenyl)propionate
   p-hydroxyphenylpropionic acid [cytosol] → p-hydroxyphenylpropionic acid [extracellular space]

329. Glucuronate transport in via proton symport Phenacetin Glucuronide
   proton [extracellular space] + Phenacetin Glucuronide [extracellular space] → proton [cytosol] + Phenacetin Glucuronide [cytosol]

330. phosphate transport via ABC system, EC 3.6.3.27
   ATP [cytosol] + Water [cytosol] + hydrogenphosphate [extracellular space] → ADP [cytosol] + proton [cytosol] + 2 hydrogenphosphate [cytosol]
   Genes: (SAG0061_RS113885 or SAG0061_RS120405) and (SAG0061_RS120400 or SAG0061_RS120395 or SAG0061_RS113880) and (SAG0061_RS113895 or SAG0061_RS120415) and (SAG0061_RS120410 or SAG0061_RS113890)
   MetaNetX MNXR4293

331. Pantothenate transport via ECF transporter
   ATP [cytosol] + Water [cytosol] + (R)-Pantothenate [extracellular space] → ADP [cytosol] + proton [cytosol] + hydrogenphosphate [cytosol] + (R)-Pantothenate [cytosol]

332. Glucuronate transport in via proton symport Probenecid Acyl Beta-D-Glucuronide
   proton [extracellular space] + Probenecid Acyl Beta-D-Glucuronide [extracellular space] → proton [cytosol] + Probenecid Acyl Beta-D-Glucuronide [cytosol]

333. beta-glucuronidase reaction product export Probenecid
   Probenecid [cytosol] → Probenecid [extracellular space]

334. Glucuronate transport in via proton symport Prontosil Glucuronide
   proton [extracellular space] + Prontosil Glucuronide [extracellular space] → proton [cytosol] + Prontosil Glucuronide [cytosol]

335. beta-glucuronidase reaction product export Prontosil
   Prontosil [cytosol] → Prontosil [extracellular space]

336. Glucuronate transport in via proton symport Propranolol Glucuronide
   proton [extracellular space] + Propranolol Glucuronide [extracellular space] → proton [cytosol] + Propranolol Glucuronide [cytosol]

337. beta-glucuronidase reaction product export Propranolol
   Propranolol [cytosol] → Propranolol [extracellular space]

338. L-proline transport via ABC system
   ATP [cytosol] + Water [cytosol] + L-proline [extracellular space] → ADP [cytosol] + proton [cytosol] + hydrogenphosphate [cytosol] + L-proline [cytosol]
   Genes: SAG0061_RS119160 or SAG0061_RS0111100
   MetaNetX MNXR4453

339. Glucuronate transport in via proton symport Paroxetine Mii Glucuronide
   proton [extracellular space] + Paroxetine Mii Glucuronide [extracellular space] → proton [cytosol] + Paroxetine Mii Glucuronide [cytosol]

340. beta-glucuronidase reaction product export Paroxetine Mii
   Paroxetine Mii [cytosol] → Paroxetine Mii [extracellular space]

341. Glucuronate transport in via proton symport Paroxetine Mi Glucuronide
   proton [extracellular space] + Paroxetine Mi Glucuronide [extracellular space] → proton [cytosol] + Paroxetine Mi Glucuronide [cytosol]

342. beta-glucuronidase reaction product export Paroxetine Mi
   Paroxetine Mi [cytosol] → Paroxetine Mi [extracellular space]

343. Putrescine-ABC transport, EC 3.6.3.31
   ATP [cytosol] + Water [cytosol] + Putrescine [extracellular space] → ADP [cytosol] + proton [cytosol] + hydrogenphosphate [cytosol] + Putrescine [cytosol]
   Genes: unknown gene and SAG0061_RS119415 and unknown gene and SAG0061_RS119425 and unknown gene and SAG0061_RS119420 and SAG0061_RS119410
   MetaNetX MNXR29076

344. Glucuronate transport in via proton symport pitavastatin-glucuronide
   proton [extracellular space] + pitavastatin-glucuronide [extracellular space] → proton [cytosol] + pitavastatin-glucuronide [cytosol]

345. beta-glucuronidase reaction product export pitavastatin
   pitavastatin [cytosol] → pitavastatin [extracellular space]

346. Glucuronate transport in via proton symport pravastatin glucuronide
   proton [extracellular space] + pravastatin glucuronide [extracellular space] → proton [cytosol] + pravastatin glucuronide [cytosol]

347. beta-glucuronidase reaction product export pravastatin
   pravastatin [cytosol] → pravastatin [extracellular space]

348. Ubiquinone-8 uptake via ABC transporter
   ATP [cytosol] + Water [cytosol] + Ubiquinone-8 [extracellular space] → ADP [cytosol] + proton [cytosol] + hydrogenphosphate [cytosol] + Ubiquinone-8 [cytosol]

349. Glucuronate transport in via proton symport Lactam N-Glucuronide Of R406
   proton [extracellular space] + Lactam N-Glucuronide Of R406 [extracellular space] → proton [cytosol] + Lactam N-Glucuronide Of R406 [cytosol]

350. beta-glucuronidase reaction product export R406
   R406 [cytosol] → R406 [extracellular space]

351. Glucuronate transport in via proton symport Glucuronide R529
   proton [extracellular space] + Glucuronide R529 [extracellular space] → proton [cytosol] + Glucuronide R529 [cytosol]

352. beta-glucuronidase reaction product export R529
   R529 [cytosol] → R529 [extracellular space]

353. beta-glucuronidase reaction product export regorafenib
   Regorafenib [cytosol] → Regorafenib [extracellular space]

354. Glucuronate transport in via proton symport Repaglinide Acyl-Beta-D-Glucuronide
   proton [extracellular space] + Repaglinide Acyl-Beta-D-Glucuronide [extracellular space] → proton [cytosol] + Repaglinide Acyl-Beta-D-Glucuronide [cytosol]

355. beta-glucuronidase reaction product export Repaglinide
   Repaglinide [cytosol] → Repaglinide [extracellular space]

356. riboflavin transport in via proton symport reversible
   proton [extracellular space] + Riboflavin [extracellular space] ⇌ proton [cytosol] + Riboflavin [cytosol]
   Genes: SAG0061_RS117140
   MetaNetX MNXR4624

357. Glucuronate transport in via proton symport SKF 104557 Carbamyl Glucuronide
   proton [extracellular space] + SKF 104557 Carbamyl Glucuronide [extracellular space] → proton [cytosol] + SKF 104557 Carbamyl Glucuronide [cytosol]

358. beta-glucuronidase reaction product export SKF 104557  (N-Despropyl Ropinirole)
   SKF 104557 (N-Despropyl Ropinirole) [cytosol] → SKF 104557 (N-Despropyl Ropinirole) [extracellular space]

359. Glucuronate transport in via proton symport SKF 96990 Glucuronide
   proton [extracellular space] + SKF 96990 Glucuronide [extracellular space] → proton [cytosol] + SKF 96990 Glucuronide [cytosol]

360. beta-glucuronidase reaction product export SKF 96990
   SKF 96990 [cytosol] → SKF 96990 [extracellular space]

361. Glucuronate transport in via proton symport SKF 89124 Glucuronide
   proton [extracellular space] + SKF 89124 Glucuronide [extracellular space] → proton [cytosol] + SKF 89124 Glucuronide [cytosol]

362. beta-glucuronidase reaction product export Hydroxy Ropinirole
   Hydroxy Ropinirole [cytosol] → Hydroxy Ropinirole [extracellular space]

363. Glucuronate transport in via proton symport rosuvastatin-glucuronide
   proton [extracellular space] + rosuvastatin-glucuronide [extracellular space] → proton [cytosol] + rosuvastatin-glucuronide [cytosol]

364. beta-glucuronidase reaction product export rosuvastatin
   rosuvastatin [cytosol] → rosuvastatin [extracellular space]

365. Glucuronate transport in via proton symport R-6-Hydroxywarfarin Glucuronate
   R-6-Hydroxywarfarin Glucuronate [extracellular space] + proton [extracellular space] → R-6-Hydroxywarfarin Glucuronate [cytosol] + proton [cytosol]

366. beta-glucuronidase reaction product export R-6-Hydroxywarfarin
   R-6-Hydroxywarfarin [cytosol] → R-6-Hydroxywarfarin [extracellular space]

367. Glucuronate transport in via proton symport R-7-Hydroxy Warfarin Glucuronate
   R-7-Hydroxy Warfarin Glucuronate [extracellular space] + proton [extracellular space] → R-7-Hydroxy Warfarin Glucuronate [cytosol] + proton [cytosol]

368. beta-glucuronidase reaction product export R-7-Hydroxywarfarin
   R-7-Hydroxywarfarin [cytosol] → R-7-Hydroxywarfarin [extracellular space]

369. Glucuronate transport in via proton symport R-8-Hydroxywarfarin Glucuronate
   R-8-Hydroxywarfarin Glucuronate [extracellular space] + proton [extracellular space] → R-8-Hydroxywarfarin Glucuronate [cytosol] + proton [cytosol]

370. beta-glucuronidase reaction product export R-8-Hydroxywarfarin
   R-8-Hydroxywarfarin [cytosol] → R-8-Hydroxywarfarin [extracellular space]

371. salicin transport via PEP:Pyr PTS
   Phosphoenolpyruvate [cytosol] + Salicin [extracellular space] → Pyruvate [cytosol] + Salicin 6-phosphate [cytosol]
   Genes: (SAG0061_RS119795 or SAG0061_RS112620) and unknown gene and (SAG0061_RS119795 or SAG0061_RS112620) and (SAG0061_RS112620 or SAG0061_RS119795) and SAG0061_RS112775
   MetaNetX MNXR55898

372. D sorbitol transport via PEPPyr PTS
   Phosphoenolpyruvate [cytosol] + D-glucitol [extracellular space] → Pyruvate [cytosol] + D-Sorbitol 6-phosphate [cytosol]
   Genes: SAG0061_RS112775 and unknown genes
   MetaNetX MNXR4785

373. beta-glucuronidase reaction product export Sb-611855 (Intermediate Of M3)
   Sb-611855 (Intermediate Of M3) [cytosol] → Sb-611855 (Intermediate Of M3) [extracellular space]

374. beta-glucuronidase reaction product export Sb_Y (Intermediate Of M4)
   Sb_Y (Intermediate Of M4) [cytosol] → Sb_Y (Intermediate Of M4) [extracellular space]

375. Glucuronate transport in via proton symport SCH 488128
   proton [extracellular space] + SCH 488128 [extracellular space] → proton [cytosol] + SCH 488128 [cytosol]

376. Glucuronate transport in via proton symport SCH 57871 Glucuronide
   proton [extracellular space] + SCH 57871 Glucuronide [extracellular space] → proton [cytosol] + SCH 57871 Glucuronide [cytosol]

377. beta-glucuronidase reaction product export SCH 57871
   SCH 57871 [cytosol] → SCH 57871 [extracellular space]

378. L-serine reversible transport via proton symport
   proton [extracellular space] + L-serine [extracellular space] ⇌ proton [cytosol] + L-serine [cytosol]
   MetaNetX MNXR104352

379. Glucuronate transport in via proton symport Nw 1689 Acyl Glucuronide
   proton [extracellular space] + Nw 1689 Acyl Glucuronide [extracellular space] → proton [cytosol] + Nw 1689 Acyl Glucuronide [cytosol]

380. beta-glucuronidase reaction product export Nw 1689 (N-Dealkylated Safinamide)
   Nw 1689 (N-Dealkylated Safinamide) [cytosol] → Nw 1689 (N-Dealkylated Safinamide) [extracellular space]

381. Glucuronate transport in via proton symport Sulfathiazole Glucuronide
   proton [extracellular space] + Sulfathiazole Glucuronide [extracellular space] → proton [cytosol] + Sulfathiazole Glucuronide [cytosol]

382. beta-glucuronidase reaction product export Sulfathiazole
   Sulfathiazole [cytosol] → Sulfathiazole [extracellular space]

383. Glucuronate transport in via proton symport simvastatin-acyl-glucuronide
   proton [extracellular space] + simvastatin-acyl-glucuronide [extracellular space] → proton [cytosol] + simvastatin-acyl-glucuronide [cytosol]

384. Glucuronate transport in via proton symport 2-Sulfamoylacetylphenol Glucuronide
   proton [extracellular space] + 2-Sulfamoylacetylphenol Glucuronide [extracellular space] → proton [cytosol] + 2-Sulfamoylacetylphenol Glucuronide [cytosol]

385. beta-glucuronidase reaction product export 2-Sulfamoylacetylphenol
   2-Sulfamoylacetylphenol [cytosol] → 2-Sulfamoylacetylphenol [extracellular space]

386. beta-glucuronidase reaction product export simvastatin dihydroxy acid form
   simvastatin dihydroxy acid form [cytosol] → simvastatin dihydroxy acid form [extracellular space]

387. Glucuronate transport in via proton symport SN38 glucuronide
   proton [extracellular space] + SN38 glucuronide [extracellular space] → proton [cytosol] + SN38 glucuronide [cytosol]

388. beta-glucuronidase reaction product export SN-38 (active metabolite of irinotecan)
   SN-38 [cytosol] → SN-38 [extracellular space]

389. sulfate transport in via proton symport
   proton [extracellular space] + sulfate [extracellular space] ⇌ proton [cytosol] + sulfate [cytosol]
   MetaNetX MNXR4870

390. spermidine transport via ABC system, EC 3.6.3.31
   ATP [cytosol] + Water [cytosol] + Spermidine [extracellular space] → ADP [cytosol] + proton [cytosol] + hydrogenphosphate [cytosol] + Spermidine [cytosol]
   Genes: SAG0061_RS119425 and unknown genes and SAG0061_RS119415 and SAG0061_RS119410 and SAG0061_RS119420 and unknown gene
   MetaNetX MNXR29075

391. Glucuronate transport in via proton symport Sulfinpyrazone Glucuronide
   proton [extracellular space] + Sulfinpyrazone Glucuronide [extracellular space] → proton [cytosol] + Sulfinpyrazone Glucuronide [cytosol]

392. Glucuronate transport in via proton symport Sulfinpyrazone Sulfone Glucuronide
   proton [extracellular space] + Sulfinpyrazone Sulfone Glucuronide [extracellular space] → proton [cytosol] + Sulfinpyrazone Sulfone Glucuronide [cytosol]

393. beta-glucuronidase reaction product export Sulfinpyrazone Sulfone
   Sulfinpyrazone Sulfone [cytosol] → Sulfinpyrazone Sulfone [extracellular space]

394. beta-glucuronidase reaction product export Sulfinpyrazone
   Sulfinpyrazone [cytosol] → Sulfinpyrazone [extracellular space]

395. Glucuronate transport in via proton symport Sitagliptin M3 (Ether Glucuronide Conjugate Of A Hydroxylated Derivative)
   proton [extracellular space] + Sitagliptin M3 (Ether Glucuronide Conjugate Of A Hydroxylated Derivative) [extracellular space] → proton [cytosol] + Sitagliptin M3 (Ether Glucuronide Conjugate Of A Hydroxylated Derivative) [cytosol]

396. Glucuronate transport in via proton symport Sitagliptin M4 (N-Carbomyl Glucuronide Conjugate)
   proton [extracellular space] + Sitagliptin M4 (N-Carbomyl Glucuronide Conjugate) [extracellular space] → proton [cytosol] + Sitagliptin M4 (N-Carbomyl Glucuronide Conjugate) [cytosol]

397. beta-glucuronidase reaction product export Sitagliptin
   Sitagliptin [cytosol] → Sitagliptin [extracellular space]

398. Succinate transport via diffusion
   Succinate [cytosol] ⇌ Succinate [extracellular space]

399. sucrose transport via PEP:Pyr PTS, EC 2.7.1.69
   Phosphoenolpyruvate [cytosol] + Sucrose [extracellular space] → Pyruvate [cytosol] + Sucrose 6-phosphate [cytosol]
   Genes: unknown gene and SAG0061_RS118300 and SAG0061_RS112775 and SAG0061_RS118300
   MetaNetX MNXR4963

400. Glucuronate transport in via proton symport S-4-Hydroxywarfarin Glucuronate
   S-4-Hydroxywarfarin Glucuronate [extracellular space] + proton [extracellular space] → S-4-Hydroxywarfarin Glucuronate [cytosol] + proton [cytosol]

401. beta-glucuronidase reaction product export S-4-Hydroxywarfarin
   S-4-Hydroxywarfarin [cytosol] → S-4-Hydroxywarfarin [extracellular space]

402. Glucuronate transport in via proton symport S-6-Hydroxywarfarin Glucuronate
   S-6-Hydroxywarfarin Glucuronate [extracellular space] + proton [extracellular space] → S-6-Hydroxywarfarin Glucuronate [cytosol] + proton [cytosol]

403. beta-glucuronidase reaction product export S-6-Hydroxywarfarin
   S-6-Hydroxywarfarin [cytosol] → S-6-Hydroxywarfarin [extracellular space]

404. Glucuronate transport in via proton symport N-(2-Methyl-3-Chlorophenyl)-Anthranilic Acid
   proton [extracellular space] + N-(2-Methyl-3-Chlorophenyl)-Anthranilic Acid [extracellular space] → proton [cytosol] + N-(2-Methyl-3-Chlorophenyl)-Anthranilic Acid [cytosol]

405. Glucuronate transport in via proton symport Troglitazone Glucuronide
   proton [extracellular space] + Troglitazone Glucuronide [extracellular space] → proton [cytosol] + Troglitazone Glucuronide [cytosol]

406. beta-glucuronidase reaction product export Troglitazone
   Troglitazone [cytosol] → Troglitazone [extracellular space]

407. thiamine transport via ABC system
   ATP [cytosol] + Water [cytosol] + Thiamin [extracellular space] → ADP [cytosol] + proton [cytosol] + hydrogenphosphate [cytosol] + Thiamin [cytosol]
   Genes: 1154812.3.1869.peg
   MetaNetX MNXR5051

408. L-threonine reversible transport via proton symport
   proton [extracellular space] + L-threonine [extracellular space] ⇌ proton [cytosol] + L-threonine [cytosol]
   MetaNetX MNXR5067

409. beta-glucuronidase reaction product export thiomethyl-sulphoxide-conjugate-acetaminophen
   thiomethyl-sulphoxide-conjugate-acetaminophen [cytosol] → thiomethyl-sulphoxide-conjugate-acetaminophen [extracellular space]

410. beta-glucuronidase reaction product export Tolfenamic Acid 1A
   Tolfenamic Acid 1A [cytosol] → Tolfenamic Acid 1A [extracellular space]

411. beta-glucuronidase reaction product export Tolfenamic Acid 1B
   Tolfenamic Acid 1B [cytosol] → Tolfenamic Acid 1B [extracellular space]

412. beta-glucuronidase reaction product export Tolfenamic Acid 1X
   Tolfenamic Acid 1X [cytosol] → Tolfenamic Acid 1X [extracellular space]

413. beta-glucuronidase reaction product export Tolfenamic Acid 2A
   Tolfenamic Acid 2A [cytosol] → Tolfenamic Acid 2A [extracellular space]

414. beta-glucuronidase reaction product export Tolfenamic Acid 2
   Tolfenamic Acid 2 [cytosol] → Tolfenamic Acid 2 [extracellular space]

415. beta-glucuronidase reaction product export Tolfenamic Acid 3
   Tolfenamic Acid 3 [cytosol] → Tolfenamic Acid 3 [extracellular space]

416. beta-glucuronidase reaction product export Tolfenamic Acid 4
   Tolfenamic Acid 4 [cytosol] → Tolfenamic Acid 4 [extracellular space]

417. Glucuronate transport in via proton symport N-(2-Hydroxymethyl-3-Chlorophenyl)-Anthranilic Acid
   proton [extracellular space] + N-(2-Hydroxymethyl-3-Chlorophenyl)-Anthranilic Acid [extracellular space] → proton [cytosol] + N-(2-Hydroxymethyl-3-Chlorophenyl)-Anthranilic Acid [cytosol]

418. Glucuronate transport in via proton symport N-(2-Hydroxymethyl-3-Chloro-4-Hydroxyphenyl)-Anthranilic Acid
   proton [extracellular space] + N-(2-Hydroxymethyl-3-Chloro-4-Hydroxyphenyl)-Anthranilic Acid [extracellular space] → proton [cytosol] + N-(2-Hydroxymethyl-3-Chloro-4-Hydroxyphenyl)-Anthranilic Acid [cytosol]

419. Glucuronate transport in via proton symport N-(2-Formyl-3-Chlorophenyl) Anthranilic Acid
   proton [extracellular space] + N-(2-Formyl-3-Chlorophenyl) Anthranilic Acid [extracellular space] → proton [cytosol] + N-(2-Formyl-3-Chlorophenyl) Anthranilic Acid [cytosol]

420. Glucuronate transport in via proton symport Tolfenamic Acid M4A
   proton [extracellular space] + Tolfenamic Acid M4A [extracellular space] → proton [cytosol] + Tolfenamic Acid M4A [cytosol]

421. Glucuronate transport in via proton symport N-(2-Methyl-3- Chloro-4-Hydroxyphenyl)-Anthranilic Acid
   proton [extracellular space] + N-(2-Methyl-3- Chloro-4-Hydroxyphenyl)-Anthranilic Acid [extracellular space] → proton [cytosol] + N-(2-Methyl-3- Chloro-4-Hydroxyphenyl)-Anthranilic Acid [cytosol]

422. Glucuronate transport in via proton symport Tolfenamic Acid M5A
   proton [extracellular space] + Tolfenamic Acid M5A [extracellular space] → proton [cytosol] + Tolfenamic Acid M5A [cytosol]

423. Glucuronate transport in via proton symport Tolfenamic Acid M5B
   proton [extracellular space] + Tolfenamic Acid M5B [extracellular space] → proton [cytosol] + Tolfenamic Acid M5B [cytosol]

424. Glucuronate transport in via proton symport N-(2-Carboxy-3-Chlorophenyl)-Anthranilic Acid
   proton [extracellular space] + N-(2-Carboxy-3-Chlorophenyl)-Anthranilic Acid [extracellular space] → proton [cytosol] + N-(2-Carboxy-3-Chlorophenyl)-Anthranilic Acid [cytosol]

425. Glucuronate transport in via proton symport N-(2-Methyl-3-Chloro-4-Metoxyphenyl)-Anthranilic Acid
   proton [extracellular space] + N-(2-Methyl-3-Chloro-4-Metoxyphenyl)-Anthranilic Acid [extracellular space] → proton [cytosol] + N-(2-Methyl-3-Chloro-4-Metoxyphenyl)-Anthranilic Acid [cytosol]

426. beta-glucuronidase reaction product export Tolfenamic Acid
   Tolfenamic Acid [cytosol] → Tolfenamic Acid [extracellular space]

427. Glucuronate transport in via proton symport Telmisartan Glucuronide
   proton [extracellular space] + Telmisartan Glucuronide [extracellular space] → proton [cytosol] + Telmisartan Glucuronide [cytosol]

428. beta-glucuronidase reaction product export Telmisartan
   Telmisartan [cytosol] → Telmisartan [extracellular space]

429. beta-glucuronidase reaction product export thiomethyl-conjugate-acetaminophen
   thiomethyl-conjugate-acetaminophen [cytosol] → thiomethyl-conjugate-acetaminophen [extracellular space]

430. Glucuronate transport in via proton symport Tolcapone N-Acetyl Amino Glucuronide
   proton [extracellular space] + Tolcapone N-Acetyl Amino Glucuronide [extracellular space] → proton [cytosol] + Tolcapone N-Acetyl Amino Glucuronide [cytosol]

431. beta-glucuronidase reaction product export Tolcapone N-Acetyl Amino Metabolite
   Tolcapone N-Acetyl Amino Metabolite [cytosol] → Tolcapone N-Acetyl Amino Metabolite [extracellular space]

432. Glucuronate transport in via proton symport Tolcapone Amine Glucuronide
   proton [extracellular space] + Tolcapone Amine Glucuronide [extracellular space] → proton [cytosol] + Tolcapone Amine Glucuronide [cytosol]

433. beta-glucuronidase reaction product export Tolcapone Amine Derivative
   Tolcapone Amine Derivative [cytosol] → Tolcapone Amine Derivative [extracellular space]

434. Glucuronate transport in via proton symport Tolcapone 3-Beta-D-Glucuronide
   proton [extracellular space] + Tolcapone 3-Beta-D-Glucuronide [extracellular space] → proton [cytosol] + Tolcapone 3-Beta-D-Glucuronide [cytosol]

435. beta-glucuronidase reaction product export Tolcapone?è
   Tolcapone [cytosol] → Tolcapone [extracellular space]

436. beta-glucuronidase reaction product export Tempol Hydroxylamine
   Tempol Hydroxylamine [cytosol] → Tempol Hydroxylamine [extracellular space]

437. Glucuronate transport in via proton symport Tempol 1-O-Glucuronide And 4-O-Glucoside
   proton [extracellular space] + Tempol 1-O-Glucuronide And 4-O-Glucoside [extracellular space] → proton [cytosol] + Tempol 1-O-Glucuronide And 4-O-Glucoside [cytosol]

438. Glucuronate transport in via proton symport Tempol 4-O-Glucuronide
   proton [extracellular space] + Tempol 4-O-Glucuronide [extracellular space] → proton [cytosol] + Tempol 4-O-Glucuronide [cytosol]

439. beta-glucuronidase reaction product export Tempol 4-O-Glucoside
   Tempol 4-O-Glucoside [cytosol] → Tempol 4-O-Glucoside [extracellular space]

440. trehalose transport via PEP:Pyr PTS, EC 2.7.1.69
   Phosphoenolpyruvate [cytosol] + Trehalose [extracellular space] → Pyruvate [cytosol] + alpha,alpha-Trehalose 6-phosphate [cytosol]
   Genes: SAG0061_RS121185 and unknown gene and SAG0061_RS112775 and SAG0061_RS121185
   MetaNetX MNXR5126

441. L-tryptophan reversible transport via proton symport
   proton [extracellular space] + L-tryptophan [extracellular space] ⇌ proton [cytosol] + L-tryptophan [cytosol]
   MetaNetX MNXR5145

442. Glucuronate transport in via proton symport thiomethyl-sulphoxide-acetaminophen-glucuronide
   proton [extracellular space] + thiomethyl-sulphoxide-acetaminophen-glucuronide [extracellular space] → proton [cytosol] + thiomethyl-sulphoxide-acetaminophen-glucuronide [cytosol]

443. uracil transport in via proton symport
   proton [extracellular space] + uracil [extracellular space] → proton [cytosol] + uracil [cytosol]
   Genes: SAG0061_RS114190

444. L-valine transport via ABC system
   ATP [cytosol] + Water [cytosol] + L-valine [extracellular space] → ADP [cytosol] + proton [cytosol] + hydrogenphosphate [cytosol] + L-valine [cytosol]
   Genes: 1154812.3.818_22.peg or 1154812.3.819_23.peg or 1154812.3.820_26.peg or 1154812.3.821_25.peg or 1154812.3.822_24.peg
   MetaNetX MNXR5322

445. L-Valine Transport via Diffusion (Extracellular to Cytosol)
   L-valine [extracellular space] ⇌ L-valine [cytosol]
   Genes: 1154812.3.1081_29.peg
   MetaNetX MNXR105190

446. L valine transport in via proton symport
   proton [extracellular space] + L-valine [extracellular space] → proton [cytosol] + L-valine [cytosol]
   Genes: SAG0061_RS120155 or SAG0061_RS118045

447. L-Valine Transport in via Sodium Symport
   Sodium [extracellular space] + L-valine [extracellular space] → Sodium [cytosol] + L-valine [cytosol]
   Genes: 1154812.3.767_27.peg
   MetaNetX MNXR105189

448. xanthine transport in via proton symport
   proton [extracellular space] + Xanthine [extracellular space] → proton [cytosol] + Xanthine [cytosol]
   Genes: 1154812.3.455.peg

449. Major Facilitator(MFS) TCDB:2.A.1.14.6
   Chloride [extracellular space] ⇌ Chloride [cytosol]
   Genes: SAG0061_RS115785 or SAG0061_RS114015
   MetaNetX MNXR1218

450. 7-Aminoclonazepam transport, reversible, hypothetical reaction
   7-Aminoclonazepam [extracellular space] ⇌ 7-Aminoclonazepam [cytosol]

451. 7-Amino Nitrozepam transport, reversible, hypothetical reaction
   7-Amino Nitrozepam [extracellular space] ⇌ 7-Amino Nitrozepam [cytosol]

452. Clonazepam transport, reversible, hypothetical reaction
   Clonazepam [extracellular space] ⇌ Clonazepam [cytosol]

453. Transport of 1,4-Dihydroxy-2-naphthoate, hypothetical reaction
   1,4-Dihydroxy-2-naphthoate [extracellular space] ⇌ 1,4-Dihydroxy-2-naphthoate [cytosol]

454. Nitrosochloramphenicol transport, reversible, hypothetical reaction
   Nitrosochloramphenicol [extracellular space] ⇌ Nitrosochloramphenicol [cytosol]

455. Nitrazepam transport, reversible, hypothetical reaction
   Nitrazepam, Benzalin, Neozepam [extracellular space] ⇌ Nitrazepam, Benzalin, Neozepam [cytosol]

456. beta-glucuronidase reaction product export Chloramphenicol
   Chloramphenicol [cytosol] → Chloramphenicol [extracellular space]

457. Chloramphenicol transport, reversible, hypothetical reaction
   Chloramphenicol [extracellular space] ⇌ Chloramphenicol [cytosol]

458. Copper transport via ABC system, EC 3.6.3.4
   ATP [cytosol] + Cu2+ [extracellular space] + Water [cytosol] → ADP [cytosol] + Cu2+ [cytosol] + proton [cytosol] + hydrogenphosphate [cytosol]
   Genes: SAG0061_RS115115 or SAG0061_RS114600 or SAG0061_RS114625 or WP_001245437.1 or SAG0061_RS121370 or SAG0061_RS114590
   MetaNetX MNXR19990

459. Copper export via ATPase, EC 3.6.3, 3.6.3.4
   ATP [cytosol] + Cu2+ [cytosol] + Water [cytosol] → ADP [cytosol] + Cu2+ [extracellular space] + proton [cytosol] + hydrogenphosphate [cytosol]
   Genes: SAG0061_RS121370 or SAG0061_RS114590 or SAG0061_RS114600 or SAG0061_RS115115 or WP_001245437.1 or SAG0061_RS114625
   MetaNetX MNXR19990

460. Glucuronate transport in via proton symport Hesperetin 3-O-Glucuronide (Aglycone Of Hesperidin)
   proton [extracellular space] + Hesperetin 3-O-Glucuronide (Aglycone Of Hesperidin) [extracellular space] → proton [cytosol] + Hesperetin 3-O-Glucuronide (Aglycone Of Hesperidin) [cytosol]

461. beta-glucuronidase reaction product export Hesperetin 3-O-Glucuronide (Aglycone Of Hesperidin)
   Hesperetin 3-O-Glucuronide (Aglycone Of Hesperidin) [cytosol] → Hesperetin 3-O-Glucuronide (Aglycone Of Hesperidin) [extracellular space]

462. Glucuronate transport in via proton symport Hesperetin 7-O-Glucuronide (Aglycone Of Hesperidin)
   proton [extracellular space] + Hesperetin 7-O-Glucuronide (Aglycone Of Hesperidin) [extracellular space] → proton [cytosol] + Hesperetin 7-O-Glucuronide (Aglycone Of Hesperidin) [cytosol]

463. beta-glucuronidase reaction product export Hesperetin 7-O-Glucuronide (Aglycone Of Hesperidin)
   Hesperetin 7-O-Glucuronide (Aglycone Of Hesperidin) [cytosol] → Hesperetin 7-O-Glucuronide (Aglycone Of Hesperidin) [extracellular space]

464. magnesium transport via ABC system, EC 3.6.3.2
   ATP [cytosol] + Water [cytosol] + magnesium [extracellular space] → ADP [cytosol] + proton [cytosol] + magnesium [cytosol] + hydrogenphosphate [cytosol]
   MetaNetX MNXR3513

465. magnesium transport in/out via permease (no H+)
   magnesium [cytosol] ⇌ magnesium [extracellular space]
   Genes: (WP_000812121.1 or QOR44_RS04195 [WP_000634649.1]) or (SAG0061_RS113030 or SAG0061_RS118370 or SAG0061_RS116235)
   MetaNetX MNXR3516

466. D-ribose transport out via ABC system
   ATP [cytosol] + Water [cytosol] + D-ribose [cytosol] → ADP [cytosol] + proton [cytosol] + hydrogenphosphate [cytosol] + D-ribose [extracellular space]
   Genes: SAG0061_RS111735 and SAG0061_RS111720 and SAG0061_RS111730 and SAG0061_RS111725
   MetaNetX MNXR69860

467. D-ribose transport via ABC system, EC 3.6.3.17
   ATP [cytosol] + Water [cytosol] + D-ribose [extracellular space] → ADP [cytosol] + proton [cytosol] + hydrogenphosphate [cytosol] + D-ribose [cytosol]
   Genes: SAG0061_RS111720 and SAG0061_RS111730 and SAG0061_RS111725 and SAG0061_RS111735
   MetaNetX MNXR69860

468. Glucuronate transport in via proton symport N-(2-Methyl-3-Chloro-5-Hydroxyphenyl)-Anthranilic Acid
   proton [extracellular space] + N-(2-Methyl-3-Chloro-5-Hydroxyphenyl)-Anthranilic Acid [extracellular space] → proton [cytosol] + N-(2-Methyl-3-Chloro-5-Hydroxyphenyl)-Anthranilic Acid [cytosol]

469. beta-glucuronidase reaction product export N-(2-Methyl-3-Chloro-5-Hydroxyphenyl)-Anthranilic Acid
   N-(2-Methyl-3-Chloro-5-Hydroxyphenyl)-Anthranilic Acid [cytosol] → N-(2-Methyl-3-Chloro-5-Hydroxyphenyl)-Anthranilic Acid [extracellular space]